# Cardiolipin Biosynthesis CL(18:4(6Z,9Z,12Z,15Z)/18:1(9Z)/18:4(6Z,9Z,12Z,15Z)/16:0) (SMP0660299)

Organism: Rattus norvegicus
Category: Metabolite Pathway / Metabolic
Propagated by homology from SMP0219715

## Summary
Cardiolipin (CL) is an important component of the inner mitochondrial membrane where it constitutes about 20% of the total lipid composition. It is essential for the optimal function of numerous enzymes that are involved in mitochondrial energy metabolism (Wikipedia). Cardiolipin biosynthesis occurs mainly in the mitochondria, but there also exists an alternative synthesis route for CDP-diacylglycerol that takes place in the endoplasmic reticulum. This second route may supplement this pathway. All membrane-localized enzymes are coloured dark green in the image. First, dihydroxyacetone phosphate (or glycerone phosphate) from glycolysis is used by the cytosolic enzyme glycerol-3-phosphate dehydrogenase [NAD(+)] to synthesize sn-glycerol 3-phosphate. Second, the mitochondrial outer membrane enzyme glycerol-3-phosphate acyltransferase esterifies an acyl-group to the sn-1 position of sn-glycerol 3-phosphate to form 1-acyl-sn-glycerol 3-phosphate (lysophosphatidic acid or LPA). Third, the enzyme 1-acyl-sn-glycerol-3-phosphate acyltransferase converts LPA into phosphatidic acid (PA or 1,2-diacyl-sn-glycerol 3-phosphate) by esterifying an acyl-group to the sn-2 position of the glycerol backbone. PA is then transferred to the inner mitochondrial membrane to continue cardiolipin synthesis. Fourth, magnesium-dependent phosphatidate cytidylyltransferase catalyzes the conversion of PA into CDP-diacylglycerol. Fifth, CDP-diacylglycerol--glycerol-3-phosphate 3-phosphatidyltransferase synthesizes phosphatidylglycerophosphate (PGP). Sixth, phosphatidylglycerophosphatase and protein-tyrosine phosphatase dephosphorylates PGP to form phosphatidylglycerol (PG). Last, cardiolipin synthase catalyzes the synthesis of cardiolipin by transferring a phosphatidyl group from a second CDP-diacylglycerol to PG. It requires a divalent metal cation cofactor.

## References
PMID 15057822, PMID 22673903, PMID 15489334, PMID 15632090